Pathway: Metabolic pathways - Elusimicrobium minutum (part 4 of 4)
KEGG pathway emi01100
Organism: Elusimicrobium minutum (Prokaryotes > Bacteria > Elusimicrobiota > Elusimicrobium)
Derived from the reference map by orthology, which does not show that the pathway is active here.

## Further reactions
  Hypoxanthine <=> Deoxyinosine. Deoxyinosine + Orthophosphate <=> Hypoxanthine + 2-Deoxy-D-ribose 1-phosphate (R02748, EC 2.4.2.1). Catalysed by purine-nucleoside phosphorylase: Emin_0630.
  IMP <=> Hypoxanthine. IMP + Diphosphate <=> Hypoxanthine + 5-Phospho-alpha-D-ribose 1-diphosphate (R01132, EC 2.4.2.8). Catalysed by hypoxanthine phosphoribosyltransferase: Emin_1323.
  IMP <=> GMP. IMP + Ammonia + NADP+ <=> GMP + NADPH + H+ (R01134, EC 1.7.1.7). Catalysed by GMP reductase: Emin_1029.
  Dimethylallyl diphosphate <=> tRNA containing 6-isopentenyladenosine. Dimethylallyl diphosphate + tRNA adenine <=> Diphosphate + tRNA containing 6-isopentenyladenosine (R01122, EC 2.5.1.75). Catalysed by tRNA dimethylallyltransferase: Emin_1113.
  D-Fructose <=> D-Fructose 6-phosphate. ATP + D-Fructose <=> ADP + D-Fructose 6-phosphate (R00760, EC 2.7.1.4). Catalysed by fructokinase: Emin_0367.
  D-Fructose 1-phosphate <=> Glycerone phosphate. D-Fructose 1-phosphate <=> Glycerone phosphate + D-Glyceraldehyde (R02568, EC 4.1.2.13). Catalysed by fructose-bisphosphate aldolase, class II: Emin_0353.
  D-Mannose <=> D-Mannose 6-phosphate. Protein N(pi)-phospho-L-histidine + D-Mannose <=> Protein histidine + D-Mannose 6-phosphate (R02630, EC 2.7.1.191). Catalysed by mannose PTS system EIIA component: Emin_0126, Emin_0127; mannose PTS system EIID component: Emin_0129.
  beta-D-Glucose <=> beta-D-Glucose 6-phosphate. ATP + beta-D-Glucose <=> ADP + beta-D-Glucose 6-phosphate (R01600, EC 2.7.1.2). Catalysed by glucokinase: Emin_0160.
  alpha-D-Glucose 6-phosphate <=> alpha-D-Glucose. Protein N(pi)-phospho-L-histidine + D-Glucose <=> Protein histidine + alpha-D-Glucose 6-phosphate (R02738, EC 2.7.1.199). Catalysed by glucose PTS system EIICBA or EIICB component: Emin_0921.
  CTP <=> CMP. CTP + H2O <=> CMP + Diphosphate (R00515, EC 3.6.1.-). Catalysed by nucleoside triphosphate pyrophosphatase: Emin_0602.
  CDP <=> CMP. ATP + CMP <=> ADP + CDP (R00512, EC 2.7.4.25). Catalysed by CMP/dCMP kinase: Emin_0544.
  dUDP <=> dUMP. ATP + dUMP <=> ADP + dUDP (R02098, EC 2.7.4.9). Catalysed by dTMP kinase: Emin_1461.
  dUMP <=> dCMP. dCMP + H2O <=> dUMP + Ammonia (R01663, EC 3.5.4.12). Catalysed by dCMP deaminase: Emin_1174.
  dUTP <=> UTP. UTP + Formate <=> dUTP + CO2 + H2O (R11635, EC 1.1.98.6). Catalysed by ribonucleoside-triphosphate reductase (formate): Emin_1054, Emin_1190.
  CTP <=> dCTP. CTP + Formate <=> dCTP + CO2 + H2O (R11636, EC 1.1.98.6). Catalysed by ribonucleoside-triphosphate reductase (formate): Emin_1054, Emin_1190.
  L-Serine <=> Dehydroalanine. L-Serine <=> Dehydroalanine + H2O (R00590, EC 4.3.1.17). Catalysed by L-serine dehydratase: Emin_1327.
  L-Serine <=> 5,10-Methylenetetrahydromethanopterin. L-Serine + 5,6,7,8-Tetrahydromethanopterin <=> 5,10-Methylenetetrahydromethanopterin + Glycine + H2O (R09099, EC 2.1.2.1). Catalysed by glycine hydroxymethyltransferase: Emin_1463.
  Chitobiose <=> N-Acetyl-D-glucosamine. Chitobiose + H2O <=> 2 N-Acetyl-D-glucosamine (R00022, EC 3.2.1.52). Catalysed by beta-N-acetylhexosaminidase: Emin_0085.
  Hydroxyproline <=> L-1-Pyrroline-3-hydroxy-5-carboxylate. Hydroxyproline + NAD+ <=> L-1-Pyrroline-3-hydroxy-5-carboxylate + NADH + H+ (R03291, EC 1.5.1.2). Catalysed by pyrroline-5-carboxylate reductase: Emin_1383.
  Hydroxyproline <=> L-1-Pyrroline-3-hydroxy-5-carboxylate. Hydroxyproline + NADP+ <=> L-1-Pyrroline-3-hydroxy-5-carboxylate + NADPH + H+ (R03293, EC 1.5.1.2). Catalysed by pyrroline-5-carboxylate reductase: Emin_1383.
  alpha-D-Ribose 1-phosphate <=> D-Ribose 5-phosphate (R01057, EC 5.4.2.2, 5.4.2.7). Catalysed by phosphoglucomutase: Emin_1269; phosphopentomutase: Emin_0280.
  UMP <=> UTP. UTP + H2O <=> UMP + Diphosphate (R00662, EC 3.6.1.-). Catalysed by nucleoside triphosphate pyrophosphatase: Emin_0602.
  UMP <=> Uracil. UMP + Diphosphate <=> Uracil + 5-Phospho-alpha-D-ribose 1-diphosphate (R00966, EC 2.4.2.9). Catalysed by pyrimidine operon attenuation protein / uracil phosphoribosyltransferase: Emin_0724.
  Thiamin diphosphate <=> Thiamin triphosphate. Thiamin diphosphate + ADP <=> Thiamin triphosphate + AMP (R11319, EC 2.7.4.3). Catalysed by adenylate kinase: Emin_1398.
  meso-2,6-Diaminoheptanedioate <=> UDP-N-acetylmuramoyl-L-alanyl-gamma-D-glutamyl-meso-2,6-diaminopimelate. ATP + UDP-N-acetylmuramoyl-L-alanyl-D-glutamate + meso-2,6-Diaminoheptanedioate <=> ADP + Orthophosphate + UDP-N-acetylmuramoyl-L-alanyl-gamma-D-glutamyl-meso-2,6-diaminopimelate (R02788, EC 6.3.2.13). Catalysed by UDP-N-acetylmuramoyl-L-alanyl-D-glutamate--2,6-diaminopimelate ligase: Emin_1511.
  UDP-N-acetylmuramoyl-L-alanyl-gamma-D-glutamyl-meso-2,6-diaminopimelate <=> UDP-N-acetylmuramoyl-L-alanyl-D-glutamyl-6-carboxy-L-lysyl-D-alanyl-D-alanine. ATP + UDP-N-acetylmuramoyl-L-alanyl-gamma-D-glutamyl-meso-2,6-diaminopimelate + D-Alanyl-D-alanine <=> ADP + Orthophosphate + UDP-N-acetylmuramoyl-L-alanyl-D-glutamyl-6-carboxy-L-lysyl-D-alanyl-D-alanine (R04617, EC 6.3.2.10). Catalysed by UDP-N-acetylmuramoyl-tripeptide--D-alanyl-D-alanine ligase: Emin_1253.
  UDP-N-acetylmuramoyl-L-alanyl-D-glutamyl-6-carboxy-L-lysyl-D-alanyl-D-alanine <=> Undecaprenyl-diphospho-N-acetylmuramoyl-L-alanyl-D-glutamyl-meso-2,6-diaminopimeloyl-D-alanyl-D-alanine. UDP-N-acetylmuramoyl-L-alanyl-D-glutamyl-6-carboxy-L-lysyl-D-alanyl-D-alanine + di-trans,poly-cis-Undecaprenyl phosphate <=> UMP + Undecaprenyl-diphospho-N-acetylmuramoyl-L-alanyl-D-glutamyl-meso-2,6-diaminopimeloyl-D-alanyl-D-alanine (R05630, EC 2.7.8.13). Catalysed by phospho-N-acetylmuramoyl-pentapeptide-transferase: Emin_1252.
  Undecaprenyl-diphospho-N-acetylmuramoyl-L-alanyl-D-glutamyl-meso-2,6-diaminopimeloyl-D-alanyl-D-alanine <=> Undecaprenyl-diphospho-N-acetylmuramoyl-(N-acetylglucosamine)-L-alanyl-D-glutamyl-meso-2,6-diaminopimeloyl-D-alanyl-D-alanine. Undecaprenyl-diphospho-N-acetylmuramoyl-L-alanyl-D-glutamyl-meso-2,6-diaminopimeloyl-D-alanyl-D-alanine + UDP-N-acetyl-alpha-D-glucosamine <=> Undecaprenyl-diphospho-N-acetylmuramoyl-(N-acetylglucosamine)-L-alanyl-D-glutamyl-meso-2,6-diaminopimeloyl-D-alanyl-D-alanine + UDP (R05032, EC 2.4.1.227). Catalysed by UDP-N-acetylglucosamine--N-acetylmuramyl-(pentapeptide) pyrophosphoryl-undecaprenol N-acetylglucosamine transferase: Emin_1250.
  D-Glucose + ADP-glucose <=> alpha,alpha-Trehalose. ADP-glucose + D-Glucose <=> alpha,alpha-Trehalose + ADP (R08946, EC 2.4.1.245). Catalysed by trehalose synthase: Emin_1550.
  Cellobiose <=> D-Glucose. Cellobiose + H2O <=> 2 D-Glucose (R00306, EC 3.2.1.21). Catalysed by beta-glucosidase: Emin_1531.
  Cellodextrin <=> Cellobiose. Cellodextrin + (n-2) H2O <=> (n-2) D-Glucose + Cellobiose (R02887, EC 3.2.1.21). Catalysed by beta-glucosidase: Emin_1531.
  beta-D-Glucoside <=> D-Glucose. beta-D-Glucoside + H2O <=> D-Glucose + ROH (R03527, EC 3.2.1.21). Catalysed by beta-glucosidase: Emin_1531.
  UDP-glucose <=> alpha,alpha-Trehalose. UDP-glucose + D-Glucose <=> alpha,alpha-Trehalose + UDP (R11306, EC 2.4.1.245). Catalysed by trehalose synthase: Emin_1550.
  Nicotinate D-ribonucleotide <=> Deamino-NAD+. Deamino-NAD+ + H2O <=> AMP + Nicotinate D-ribonucleotide (R03004, EC 3.6.1.22). Catalysed by NAD+ diphosphatase: Emin_0336.
  Nicotinate D-ribonucleoside <=> Nicotinate. Nicotinate D-ribonucleoside + Orthophosphate <=> Nicotinate + alpha-D-Ribose 1-phosphate + H+ (R02295, EC 2.4.2.1). Catalysed by purine-nucleoside phosphorylase: Emin_0630.
  NAD+ <=> NADP+. ATP + NAD+ <=> ADP + NADP+ (R00104, EC 2.7.1.23). Catalysed by NAD+ kinase: Emin_0427.
  dGDP <=> dGTP. dGTP + Pyruvate <=> dGDP + Phosphoenolpyruvate (R01858, EC 2.7.1.40). Catalysed by pyruvate kinase: Emin_0558.
  dGDP <=> dGMP. ATP + dGMP <=> ADP + dGDP (R02090, EC 2.7.4.8). Catalysed by guanylate kinase: Emin_0837.
  dCDP <=> dCMP. ATP + dCMP <=> ADP + dCDP (R01665, EC 2.7.4.25). Catalysed by CMP/dCMP kinase: Emin_0544.
  L-Alanine <=> D-Alanine (R00401, EC 5.1.1.1). Catalysed by alanine racemase: Emin_0326.
  Indole <=> L-Tryptophan. L-Serine + Indole <=> L-Tryptophan + H2O (R00674, EC 4.2.1.20). Catalysed by tryptophan synthase beta chain: Emin_0551.
  O-Phospho-L-serine <=> L-Cysteine. O-Phospho-L-serine + Hydrogen sulfide <=> L-Cysteine + Orthophosphate (R07274, EC 2.5.1.47). Catalysed by cysteine synthase: Emin_0024.
  Thymidine <=> dTMP. ATP + Thymidine <=> ADP + dTMP (R01567, EC 2.7.1.21). Catalysed by thymidine kinase: Emin_1019.
  dTTP <=> dTMP. dTTP + H2O <=> dTMP + Diphosphate (R11323, EC 3.6.1.-). Catalysed by nucleoside triphosphate pyrophosphatase: Emin_0602.
  Biotin <=> Biotinyl-5'-AMP. ATP + Biotin <=> Diphosphate + Biotinyl-5'-AMP (R01074, EC 6.3.4.15). Catalysed by BirA family transcriptional regulator, biotin operon repressor / biotin---[acetyl-CoA-carboxylase] ligase: Emin_1535.
  Biotinyl-5'-AMP <=> Holo-[carboxylase]. Biotinyl-5'-AMP + Apo-[carboxylase] <=> AMP + Holo-[carboxylase] (R05145, EC 6.3.4.15). Catalysed by BirA family transcriptional regulator, biotin operon repressor / biotin---[acetyl-CoA-carboxylase] ligase: Emin_1535.
  HCO3- <=> CO2. HCO3- + H+ <=> CO2 + H2O (R10092, EC 4.2.1.1). Catalysed by carbonic anhydrase: Emin_1011; carbonic anhydrase: Emin_0598.
  Maltose <=> D-Glucose. Amylose + n D-Glucose <=> n Maltose (R05196, EC 2.4.1.25). Catalysed by 4-alpha-glucanotransferase: Emin_0386.
  Naringenin <=> Naringenin 7-O-beta-D-glucoside. Naringenin 7-O-beta-D-glucoside + H2O <=> Naringenin + beta-D-Glucose (R13081, EC 3.2.1.21). Catalysed by beta-glucosidase: Emin_1531.
  (S)-4-Hydroxymandelonitrile <=> Dhurrin. Dhurrin + H2O <=> (S)-4-Hydroxymandelonitrile + beta-D-Glucose (R10035, EC 3.2.1.21). Catalysed by beta-glucosidase: Emin_1531.
  3-Dehydrosphinganine <=> Oxidized ceramide. 3-Dehydrosphinganine + Acyl-CoA <=> Oxidized ceramide + CoA (R13552, EC 2.3.1.-). Catalysed by bacterial ceramide synthase: Emin_1186.
  Propanoate <=> Propanoyl phosphate. ATP + Propanoate <=> ADP + Propanoyl phosphate (R01353, EC 2.7.2.1). Catalysed by acetate kinase: Emin_0720.
  D-Tagatose 6-phosphate <=> D-Tagatose 1,6-bisphosphate. D-Tagatose 6-phosphate + ATP <=> D-Tagatose 1,6-bisphosphate + ADP (R03236, EC 2.7.1.11). Catalysed by ATP-dependent phosphofructokinase / diphosphate-dependent phosphofructokinase: Emin_0410.
  Putrescine <=> N-Acetylputrescine. Acetyl-CoA + Putrescine <=> CoA + N-Acetylputrescine (R01154, EC 2.3.1.57). Catalysed by diamine N-acetyltransferase: Emin_0862.
  3,4-Dihydroxymandelaldehyde <=> 3,4-Dihydroxyphenylethyleneglycol. 3,4-Dihydroxyphenylethyleneglycol + NAD+ <=> 3,4-Dihydroxymandelaldehyde + NADH + H+ (R04880, EC 1.1.1.1). Catalysed by acetaldehyde dehydrogenase / alcohol dehydrogenase: Emin_0755, Emin_0772.
  3'-Phosphoadenylyl sulfate <=> Adenylyl sulfate. 3'-Phosphoadenylyl sulfate + H2O <=> Adenylyl sulfate + Orthophosphate (R00508, EC 3.1.3.7). Catalysed by bifunctional oligoribonuclease and PAP phosphatase NrnA: Emin_0675.
  sn-Glycerol 3-phosphate <=> Glycerone phosphate. sn-Glycerol 3-phosphate + NAD+ <=> Glycerone phosphate + NADH + H+ (R00842, EC 1.1.1.94). Catalysed by glycerol-3-phosphate dehydrogenase (NAD(P)+): Emin_1110.
  sn-Glycerol 3-phosphate <=> Glycerone phosphate. sn-Glycerol 3-phosphate + NADP+ <=> Glycerone phosphate + NADPH + H+ (R00844, EC 1.1.1.94). Catalysed by glycerol-3-phosphate dehydrogenase (NAD(P)+): Emin_1110.
  sn-Glycerol 3-phosphate <=> Glycerol. ATP + Glycerol <=> ADP + sn-Glycerol 3-phosphate (R00847, EC 2.7.1.30). Catalysed by glycerol kinase: Emin_1070.
  sn-Glycerol 3-phosphate <=> 1-Acyl-sn-glycerol 3-phosphate. Acyl phosphate + sn-Glycerol 3-phosphate <=> 1-Acyl-sn-glycerol 3-phosphate + Orthophosphate (R12241, EC 2.3.1.275). Catalysed by acyl phosphate:glycerol-3-phosphate acyltransferase: Emin_1111.
  N-Acetyl-D-glucosamine 6-phosphate <=> D-Glucosamine 6-phosphate. N-Acetyl-D-glucosamine 6-phosphate + H2O <=> D-Glucosamine 6-phosphate + Acetate (R02059, EC 3.5.1.25). Catalysed by N-acetylglucosamine-6-phosphate deacetylase: Emin_1347.
  N-Acetyl-D-glucosamine 6-phosphate <=> N-Acetylmuramic acid 6-phosphate. (R)-Lactate + N-Acetyl-D-glucosamine 6-phosphate <=> N-Acetylmuramic acid 6-phosphate + H2O (R08555, EC 4.2.1.126). Catalysed by N-acetylmuramic acid 6-phosphate etherase: Emin_1529.
  CDP-diacylglycerol <=> Phosphatidylglycerophosphate. CDP-diacylglycerol + sn-Glycerol 3-phosphate <=> CMP + Phosphatidylglycerophosphate (R01801, EC 2.7.8.5). Catalysed by CDP-diacylglycerol---glycerol-3-phosphate 3-phosphatidyltransferase: Emin_0441.
  Phosphatidylglycerophosphate <=> Phosphatidylglycerol. Phosphatidylglycerophosphate + H2O <=> Phosphatidylglycerol + Orthophosphate (R02029, EC 3.1.3.27). Catalysed by phosphatidylglycerophosphatase A: Emin_0442.
  Cardiolipin <=> Phosphatidylglycerol. 2 Phosphatidylglycerol <=> Cardiolipin + Glycerol (R07390, EC 2.7.8.-). Catalysed by cardiolipin synthase A/B: Emin_0337, Emin_0490, Emin_0844.
  D-Glucose 6-phosphate <=> D-Glucose. ATP + D-Glucose <=> ADP + D-Glucose 6-phosphate (R00299, EC 2.7.1.2). Catalysed by glucokinase: Emin_0160.
  D-Glucose 6-phosphate <=> D-Fructose 6-phosphate (R00771, EC 5.3.1.9). Catalysed by glucose-6-phosphate isomerase: Emin_1116.
  ITP <=> IMP. ITP + H2O <=> IMP + Diphosphate (R00720, EC 3.6.1.66). Catalysed by XTP/dITP diphosphohydrolase: Emin_1305.
  ITP <=> IDP. ATP + IDP <=> ADP + ITP (R00722, EC 2.7.4.6). Catalysed by nucleoside-diphosphate kinase: Emin_1527.
  Ethanol <=> Acetaldehyde. Ethanol + NAD+ <=> Acetaldehyde + NADH + H+ (R00754, EC 1.1.1.1). Catalysed by acetaldehyde dehydrogenase / alcohol dehydrogenase: Emin_0755, Emin_0772.
  ADP-ribose <=> D-Ribose 5-phosphate. ADP-ribose + H2O <=> AMP + D-Ribose 5-phosphate (R01054, EC 3.6.1.13, 3.6.1.-). Catalysed by ADP-ribose diphosphatase: Emin_0213.
  Butanal <=> Butanoyl-CoA. Butanal + CoA + NAD+ <=> Butanoyl-CoA + NADH + H+ (R01172, EC 1.2.1.10). Catalysed by acetaldehyde dehydrogenase / alcohol dehydrogenase: Emin_0755, Emin_0772.
  Butanoylphosphate <=> Butanoyl-CoA. Butanoyl-CoA + Orthophosphate <=> CoA + Butanoylphosphate (R01174, EC 2.3.1.19). Catalysed by phosphate butyryltransferase: Emin_1367.
  O-Acetyl-L-homoserine <=> L-Homocysteine. O-Acetyl-L-homoserine + Hydrogen sulfide <=> L-Homocysteine + Acetate (R01287, EC 2.5.1.49). Catalysed by O-acetylhomoserine (thiol)-lyase: Emin_0286.
  Cob(I)alamin <=> Cobamide coenzyme. ATP + Cob(I)alamin <=> Triphosphate + Cobamide coenzyme (R01492, EC 2.5.1.17). Catalysed by cob(I)alamin adenosyltransferase: Emin_0259.
  Butanoylphosphate <=> Butanoic acid. ATP + Butanoic acid <=> ADP + Butanoylphosphate (R01688, EC 2.7.2.7). Catalysed by butyrate kinase: Emin_1366.
  (R)-S-Lactoylglutathione <=> (R)-Lactate. (R)-S-Lactoylglutathione + H2O <=> Glutathione + (R)-Lactate (R01736, EC 3.1.2.6). Catalysed by hydroxyacylglutathione hydrolase: Emin_0372.
  O-Acetyl-L-homoserine <=> L-Homoserine. Acetyl-CoA + L-Homoserine <=> CoA + O-Acetyl-L-homoserine (R01776, EC 2.3.1.31). Catalysed by homoserine O-succinyltransferase/O-acetyltransferase: Emin_0285.
  O-Acetyl-L-homoserine <=> L-Homocysteine. O-Acetyl-L-homoserine + Thiosulfate + Thioredoxin + H+ <=> L-Homocysteine + Sulfite + Thioredoxin disulfide + Acetate (R02026). Catalysed by O-acetylhomoserine (thiol)-lyase: Emin_0286.
  Nicotinamide-beta-riboside <=> Nicotinamide. Nicotinamide-beta-riboside + Orthophosphate <=> Nicotinamide + alpha-D-Ribose 1-phosphate (R02294, EC 2.4.2.1). Catalysed by purine-nucleoside phosphorylase: Emin_0630.
  Nicotinamide D-ribonucleotide <=> NAD+. NAD+ + H2O <=> AMP + Nicotinamide D-ribonucleotide (R00103, EC 3.6.1.22). Catalysed by NAD+ diphosphatase: Emin_0336.
  Deoxyuridine <=> dUMP. ATP + Deoxyuridine <=> ADP + dUMP (R02099, EC 2.7.1.21). Catalysed by thymidine kinase: Emin_1019.
  Deoxyuridine <=> Uracil. Deoxyuridine + Orthophosphate <=> Uracil + 2-Deoxy-D-ribose 1-phosphate (R02484, EC 2.4.2.1). Catalysed by purine-nucleoside phosphorylase: Emin_0630.
  beta-D-Fructose 6-phosphate <=> alpha-D-Glucose 6-phosphate. alpha-D-Glucose 6-phosphate <=> beta-D-Fructose 6-phosphate (R02740, EC 5.3.1.9). Catalysed by glucose-6-phosphate isomerase: Emin_1116.
  2-Deoxy-D-ribose 1-phosphate <=> 2-Deoxy-D-ribose 5-phosphate (R02749, EC 5.4.2.7). Catalysed by phosphopentomutase: Emin_0280.
  2-Deoxy-D-ribose 5-phosphate <=> D-Glyceraldehyde 3-phosphate. 2-Deoxy-D-ribose 5-phosphate <=> D-Glyceraldehyde 3-phosphate + Acetaldehyde (R01066, EC 4.1.2.4). Catalysed by deoxyribose-phosphate aldolase: Emin_0152.
  3-Oxoacyl-[acyl-carrier protein] <=> (3R)-3-Hydroxyacyl-[acyl-carrier protein]. (3R)-3-Hydroxyacyl-[acyl-carrier protein] + NADP+ <=> 3-Oxoacyl-[acyl-carrier protein] + NADPH + H+ (R02767, EC 1.1.1.100). Catalysed by 3-oxoacyl-[acyl-carrier protein] reductase: Emin_0659.
  (3R)-3-Hydroxyacyl-[acyl-carrier protein] <=> trans-2,3-Dehydroacyl-[acyl-carrier protein]. (3R)-3-Hydroxyacyl-[acyl-carrier protein] <=> trans-2,3-Dehydroacyl-[acyl-carrier protein] + H2O (R10208, EC 4.2.1.59). Catalysed by 3-hydroxyacyl-[acyl-carrier-protein] dehydratase: Emin_0077.
  UDP-N-acetylmuramoyl-L-alanine <=> UDP-N-acetylmuramoyl-L-alanyl-D-glutamate. ATP + UDP-N-acetylmuramoyl-L-alanine + D-Glutamate <=> ADP + Orthophosphate + UDP-N-acetylmuramoyl-L-alanyl-D-glutamate (R02783, EC 6.3.2.9). Catalysed by UDP-N-acetylmuramoylalanine--D-glutamate ligase: Emin_1512.
  UDP-N-acetylmuramoyl-L-alanyl-gamma-D-glutamyl-L-lysine <=> UDPMurNAc(oyl-L-Ala-D-gamma-Glu-L-Lys-D-Ala-D-Ala). ATP + UDP-N-acetylmuramoyl-L-alanyl-gamma-D-glutamyl-L-lysine + D-Alanyl-D-alanine <=> ADP + Orthophosphate + UDPMurNAc(oyl-L-Ala-D-gamma-Glu-L-Lys-D-Ala-D-Ala) (R04573, EC 6.3.2.10). Catalysed by UDP-N-acetylmuramoyl-tripeptide--D-alanyl-D-alanine ligase: Emin_1253.
  UDPMurNAc(oyl-L-Ala-D-gamma-Glu-L-Lys-D-Ala-D-Ala) <=> MurAc(oyl-L-Ala-D-gamma-Glu-L-Lys-D-Ala-D-Ala)-diphospho-undecaprenol. UDPMurNAc(oyl-L-Ala-D-gamma-Glu-L-Lys-D-Ala-D-Ala) + di-trans,poly-cis-Undecaprenyl phosphate <=> UMP + MurAc(oyl-L-Ala-D-gamma-Glu-L-Lys-D-Ala-D-Ala)-diphospho-undecaprenol (R05629, EC 2.7.8.13). Catalysed by phospho-N-acetylmuramoyl-pentapeptide-transferase: Emin_1252.
  MurAc(oyl-L-Ala-D-gamma-Glu-L-Lys-D-Ala-D-Ala)-diphospho-undecaprenol <=> Undecaprenyl-diphospho-N-acetylmuramoyl-(N-acetylglucosamine)-L-alanyl-gamma-D-glutamyl-L-lysyl-D-alanyl-D-alanine. MurAc(oyl-L-Ala-D-gamma-Glu-L-Lys-D-Ala-D-Ala)-diphospho-undecaprenol + UDP-N-acetyl-alpha-D-glucosamine <=> Undecaprenyl-diphospho-N-acetylmuramoyl-(N-acetylglucosamine)-L-alanyl-gamma-D-glutamyl-L-lysyl-D-alanyl-D-alanine + UDP (R05662, EC 2.4.1.227). Catalysed by UDP-N-acetylglucosamine--N-acetylmuramyl-(pentapeptide) pyrophosphoryl-undecaprenol N-acetylglucosamine transferase: Emin_1250.
  XTP <=> Xanthosine 5'-phosphate. XTP + H2O <=> Xanthosine 5'-phosphate + Diphosphate (R02720, EC 3.6.1.66). Catalysed by XTP/dITP diphosphohydrolase: Emin_1305.
  Pantetheine <=> Pantetheine 4'-phosphate. ATP + Pantetheine <=> ADP + Pantetheine 4'-phosphate (R02971, EC 2.7.1.33). Catalysed by type III pantothenate kinase: Emin_0395.
  UDP-N-acetylmuramoyl-L-alanine <=> UDP-N-acetylmuramate. ATP + UDP-N-acetylmuramate + L-Alanine <=> ADP + Orthophosphate + UDP-N-acetylmuramoyl-L-alanine (R03193, EC 6.3.2.8). Catalysed by UDP-N-acetylmuramate--alanine ligase: Emin_0037.
  2-Carboxy-2,5-dihydro-5-oxofuran-2-acetate <=> 2-Oxo-2,3-dihydrofuran-5-acetate. 2-Carboxy-2,5-dihydro-5-oxofuran-2-acetate <=> 2-Oxo-2,3-dihydrofuran-5-acetate + CO2 (R03470, EC 4.1.1.44). Catalysed by 4-carboxymuconolactone decarboxylase: Emin_0875.
  Carbamate <=> Carbamoyl phosphate. ATP + Carbamate <=> ADP + Carbamoyl phosphate (R01395, EC 6.3.5.5). Catalysed by carbamoyl-phosphate synthase large subunit: Emin_1033; carbamoyl-phosphate synthase small subunit: Emin_1032.
  D-Allose 6-phosphate <=> D-Allulose 6-phosphate (R09030, EC 5.3.1.6). Catalysed by ribose 5-phosphate isomerase B: Emin_1117.
  Glutaminyl-tRNA <=> L-Glutamyl-tRNA(Gln). Glutaminyl-tRNA + L-Glutamate + Orthophosphate + ADP <=> L-Glutamyl-tRNA(Gln) + L-Glutamine + ATP + H2O (R03905, EC 6.3.5.7). Catalysed by aspartyl-tRNA(Asn)/glutamyl-tRNA(Gln) amidotransferase subunit A: Emin_0068; aspartyl-tRNA(Asn)/glutamyl-tRNA(Gln) amidotransferase subunit B: Emin_1276; aspartyl-tRNA(Asn)/glutamyl-tRNA(Gln) amidotransferase subunit C: Emin_0067.
  L-Glutamyl-tRNA(Gln) <=> L-Glutamate. ATP + L-Glutamate + tRNA(Gln) <=> AMP + Diphosphate + L-Glutamyl-tRNA(Gln) (R03651, EC 6.1.1.24). Catalysed by nondiscriminating glutamyl-tRNA synthetase: Emin_0083.
  L-Selenocystathionine <=> Selenohomocysteine. L-Selenocystathionine + H2O <=> Selenohomocysteine + Ammonia + Pyruvate (R04941, EC 4.4.1.13). Catalysed by cysteine-S-conjugate beta-lyase: Emin_0917.
  L-Selenomethionine <=> Selenomethionyl-tRNA(Met). ATP + L-Selenomethionine + tRNA(Met) <=> AMP + Diphosphate + Selenomethionyl-tRNA(Met) (R04773, EC 6.1.1.10). Catalysed by methionyl-tRNA synthetase: Emin_1459.
  trans-3-Chloroallyl aldehyde <=> trans-3-Chloro-2-propene-1-ol. trans-3-Chloro-2-propene-1-ol + NAD+ <=> trans-3-Chloroallyl aldehyde + NADH + H+ (R05233, EC 1.1.1.1). Catalysed by acetaldehyde dehydrogenase / alcohol dehydrogenase: Emin_0755, Emin_0772.
  cis-3-Chloroallyl aldehyde <=> cis-3-Chloro-2-propene-1-ol. cis-3-Chloro-2-propene-1-ol + NAD+ <=> cis-3-Chloroallyl aldehyde + NADH + H+ (R05234, EC 1.1.1.1). Catalysed by acetaldehyde dehydrogenase / alcohol dehydrogenase: Emin_0755, Emin_0772.
  (R)-Lipoate <=> Lipoyl-AMP. ATP + (R)-Lipoate <=> Diphosphate + Lipoyl-AMP (R07770, EC 6.3.1.20). Catalysed by lipoate---protein ligase: Emin_1346.
  Linamarin <=> Acetone cyanohydrin. Linamarin + H2O <=> Acetone cyanohydrin + beta-D-Glucose (R10040, EC 3.2.1.21). Catalysed by beta-glucosidase: Emin_1531.
  (R)-Lipoate <=> Enzyme N6-(lipoyl)lysine. ATP + (R)-Lipoate + [Lipoyl-carrier protein]-L-lysine <=> Protein N6-(lipoyl)lysine + AMP + Diphosphate (R11143, EC 6.3.1.20). Catalysed by lipoate---protein ligase: Emin_1346.
  H. pylori KDO2-lipid IVA <=> Stearoyl-KDO2-lipid IVA. Octadecanoyl-[acyl-carrier protein] + H. pylori KDO2-lipid IVA <=> Stearoyl-KDO2-lipid IVA + Acyl-carrier protein (R12193, EC 2.3.1.-). Catalysed by Kdo2-lipid IVA lauroyltransferase/acyltransferase: Emin_0899.
  Acyl-[acyl-carrier protein] <=> Acyl phosphate. Acyl-[acyl-carrier protein] + Orthophosphate <=> Acyl phosphate + Acyl-carrier protein (R12240, EC 2.3.1.274). Catalysed by phosphate acyltransferase: Emin_0658.
  (R)-Lipoate <=> Lipoylprotein. ATP + (R)-Lipoate + Glycine cleavage system H <=> Lipoylprotein + AMP + Diphosphate (R12433, EC 6.3.1.20). Catalysed by lipoate---protein ligase: Emin_1346.
  Dihydrolipoate <=> Dihydrolipoyl-AMP. ATP + Dihydrolipoate <=> Dihydrolipoyl-AMP + Diphosphate (R12434). Catalysed by lipoate---protein ligase: Emin_1346.
  Daidzin <=> Daidzein. Daidzin + H2O <=> Daidzein + beta-D-Glucose (R13051, EC 3.2.1.21). Catalysed by beta-glucosidase: Emin_1531.

## Other genes on the map
  Emin_1515: ATP synthase F0, A subunit [K02108]
  Emin_1517: ATP synthase F0, B subunit [K02109]
  Emin_1516: ATP synthase F0, C subunit [K02110]
  Emin_1519: ATP synthase F1, alpha subunit [K02111; EC 7.1.2.2, 7.2.2.1]
  Emin_1522: ATP synthase F1, beta subunit [K02112; EC 7.1.2.2, 7.2.2.1]
  Emin_1518: ATP synthase F1, delta subunit [K02113]
  Emin_1523: ATP synthase F1, epsilon subunit [K02114]
  Emin_1521: ATP synthase F1, gamma subunit [K02115]
  Emin_1348: Glucosamine-6-phosphate deaminase [K02564; EC 3.5.99.6]
  Emin_1254: Peptidoglycan glycosyltransferase [K03587; EC 3.4.16.4]
  Emin_0163: Putative peptidoglycan glycosyltransferase [K05366; EC 2.4.99.28, 3.4.16.4]
  Emin_0836: Membrane carboxypeptidase [K05367; EC 2.4.99.28]
  Emin_1378: Penicillin-binding protein [K05515; EC 3.4.16.4]
  Emin_0702: D-ala-D-ala carboxypeptidase [K07259; EC 3.4.16.4, 3.4.21.-]

## Modules complete in this genome
  Lysine biosynthesis, DAP dehydrogenase pathway, aspartate => lysine (M00526)
  Lysine biosynthesis, DAP aminotransferase pathway, aspartate => lysine (M00527)
  Cysteine biosynthesis, serine => cysteine (M00021)
  Histidine biosynthesis, PRPP => histidine (M00026)
  Adenine ribonucleotide biosynthesis, IMP => ADP,ATP (M00049)
  Guanine ribonucleotide biosynthesis, IMP => GDP,GTP (M00050)
  Pyrimidine ribonucleotide biosynthesis, UMP => UDP/UTP,CDP/CTP (M00052)
  beta-Oxidation, acyl-CoA synthesis (M00086)
  CMP-KDO biosynthesis, ribulose-5P => CMP-KDO (M00063)
  ADP-LDmanHep biosynthesis, sedoheptulose-7P => ADP-LDmanHep (M00064)
  C1-unit interconversion, prokaryotes (M00140)
  Glycolysis, core module involving three-carbon compounds (M00002)
  PRPP biosynthesis, ribose-5P => PRPP (M00005)
  Glycolysis (Embden-Meyerhof pathway), glucose => pyruvate (M00001)
  Proline biosynthesis, glutamate => proline (M00015)
  Threonine biosynthesis, aspartate => homoserine => threonine (M00018)
  Glycine cleavage system (M00621)
  UDP-Gal biosynthesis, Gal => UDP-Gal (M00554)
  F-type ATPase, prokaryotes and chloroplasts (M00157)
  Pyruvate oxidation, pyruvate => acetyl-CoA (M00307)
  Phosphatidylethanolamine (PE) biosynthesis, PA => PS => PE (M00093)
  Glycogen biosynthesis, glucose-1P => glycogen/starch (M00854)
  UDP-GlcNAc biosynthesis, prokaryotes, Fru-6P => UDP-GlcNAc (M00909)
  UDP-MurNAc biosynthesis, Fru-6P => UDP-MurNAc (M00995)
  PreQ1 biosynthesis, GTP => 7-Aminomethyl-7-deazaguanine (M00988)

## Related pathways
  Glycolysis / Gluconeogenesis; Citrate cycle (TCA cycle); Pentose phosphate pathway; Fructose and mannose metabolism; Galactose metabolism; Fatty acid biosynthesis; Fatty acid degradation; Steroid biosynthesis; Oxidative phosphorylation; Arginine biosynthesis; Purine metabolism; Pyrimidine metabolism; Alanine, aspartate and glutamate metabolism; Glycine, serine and threonine metabolism; Monobactam biosynthesis; Cysteine and methionine metabolism; Valine, leucine and isoleucine degradation; Valine, leucine and isoleucine biosynthesis; Lysine biosynthesis; Arginine and proline metabolism; Carbapenem biosynthesis; Histidine metabolism; Tyrosine metabolism; Phenylalanine metabolism; Phenylalanine, tyrosine and tryptophan biosynthesis; Novobiocin biosynthesis; Selenocompound metabolism; Cyanoamino acid metabolism; D-Amino acid metabolism; Starch and sucrose metabolism; Amino sugar and nucleotide sugar metabolism; Streptomycin biosynthesis; Polyketide sugar unit biosynthesis; Acarbose and validamycin biosynthesis; Lipopolysaccharide biosynthesis; O-Antigen nucleotide sugar biosynthesis; Exopolysaccharide biosynthesis; Peptidoglycan biosynthesis; Teichoic acid biosynthesis; Glycerolipid metabolism; Glycerophospholipid metabolism; Pyruvate metabolism; Chloroalkane and chloroalkene degradation; Naphthalene degradation; Glyoxylate and dicarboxylate metabolism; Propanoate metabolism; Butanoate metabolism; C5-Branched dibasic acid metabolism; One carbon pool by folate; Methane metabolism; Carbon fixation by Calvin cycle; Other carbon fixation pathways; Thiamine metabolism; Riboflavin metabolism; Vitamin B6 metabolism; Nicotinate and nicotinamide metabolism; Pantothenate and CoA biosynthesis; Biotin metabolism; Lipoic acid metabolism; Folate biosynthesis; Porphyrin metabolism; Terpenoid backbone biosynthesis; Carotenoid biosynthesis; Sesquiterpenoid and triterpenoid biosynthesis; Nitrogen metabolism; Sulfur metabolism; Degradation of flavonoids; Biosynthesis of various plant secondary metabolites
